AGORA2 Bifidobacterium breve DSM 20213: Thiamine metabolism
Organism: Bifidobacterium breve DSM 20213
14 reactions and 14 genes.

1. 4-amino-5-hydroxymethyl-2-methylpyrimidine synthetase (AHMMPS)
   5-amino-1-(5-phospho-D-ribosyl)imidazole + H2O => 4-Amino-5-hydroxymethyl-2-methylpyrimidine + glycolaldehyde + 0.5 O2 + phosphate  (cytosol)
   Genes: thiC [BBBR_RS06940]

2. hydroxymethylpyrimidine kinase (ATP) (HMPK1), EC 2.7.1.49
   4-Amino-5-hydroxymethyl-2-methylpyrimidine + ATP => 4-Amino-2-methyl-5-phosphomethylpyrimidine + ADP + H+  (cytosol)
   Genes: thiD [BBBR_RS06950]

3. phosphomethylpyrimidine kinase (PMPK), EC 2.7.4.7
   4-Amino-2-methyl-5-phosphomethylpyrimidine + ATP => 2-Methyl-4-amino-5-hydroxymethylpyrimidine diphosphate + ADP  (cytosol)
   Genes: 518634.7.1696_18.peg

4. thiamine-phosphate diphosphorylase (TMPPP), EC 2.5.1.3
   2-Methyl-4-amino-5-hydroxymethylpyrimidine diphosphate + 4-Methyl-5-(2-phosphoethyl)-thiazole + H+ => Diphosphate + Thiamin monophosphate  (cytosol)

5. Thiamin Phosphatase (THMP), EC 3.1.3.1, 3.1.3.100, 3.1.3.2
   H2O + Thiamin monophosphate => phosphate + Thiamin  (cytosol)

6. Thiamin Pyrophosphokinase (Ec 2.7.6.2) (TMDPK)
   ATP + Thiamin => AMP + H+ + Thiamine diphosphate  (cytosol)
   Genes: BBBR_RS06250

7. thiaminase (TMN), EC 3.5.99.2
   H2O + Thiamin => 4-Amino-5-hydroxymethyl-2-methylpyrimidine + 4-Methyl-5-(2-hydroxyethyl)-thiazole + H+  (cytosol)
   Genes: BBBR_RS04600 or (nagB [WP_003828030.1] or nagB [WP_003829139.1] or nagB [BBBR_RS00740] or nagB [WP_014483599.1] or nagB [BBBR_RS06330] or nagB [BBBR_RS04080])

8. hydroxyethylthiazole kinase (HETZK), EC 2.7.1.50
   4-Methyl-5-(2-hydroxyethyl)-thiazole + ATP => 4-Methyl-5-(2-phosphoethyl)-thiazole + ADP + H+  (cytosol)
   Genes: BBBR_RS06935 or BBBR_RS06935 [WP_032738319.1]

9. thiamine-phosphate kinase (TMPK), EC 2.7.4.16
   ATP + Thiamin monophosphate => ADP + Thiamine diphosphate  (cytosol)

10. Thiamine-phosphate diphosphorylase (TMPPP_1)
   2-Methyl-4-amino-5-hydroxymethylpyrimidine diphosphate + 4-Methyl-5-[2-(phosphonooxy)ethyl]-1,3-thiazole-2-carboxylate + 2 H+ <=> CO2 + Diphosphate + Thiamin monophosphate  (cytosol)
   Genes: 518634.7.1698_16_5.peg

11. 4-amino-2-methyl-5-phosphomethylpyrimidine synthetase (AMPMS2)
   5-amino-1-(5-phospho-D-ribosyl)imidazole + H2O + NAD+ => 4-Amino-2-methyl-5-phosphomethylpyrimidine + 2 Formate + 3 H+ + NADH  (cytosol)

12. 4-amino-2-methyl-5-phosphomethylpyrimidine synthetase (AMPMS3)
   5-amino-1-(5-phospho-D-ribosyl)imidazole + S-Adenosyl-L-methionine => 4-Amino-2-methyl-5-phosphomethylpyrimidine + carbon monoxide + 5-Deoxyadenosine + Formate + 2 H+ + L-methionine  (cytosol)
   Genes: 518634.7.1698_16_5.peg

13. Thiazole synthase (DXYTST)
   1-deoxy-D-xylulose 5-phosphate + Iminoglycine + Thiocarboxy-[ThiS protein] <=> 2-[(2R,5Z)-2-Carboxy-4-methylthiazol-5(2H)-ylidene]ethyl phosphate + 2 H2O + H+ + [ThiS protein]  (cytosol)
   Genes: 518634.7.719.peg

14. thiazole phosphate synthesis (THZPSN)
   ATP + L-cysteine + 1-deoxy-D-xylulose 5-phosphate + L-tyrosine => 4-Hydroxy-benzyl alcohol + 4-Methyl-5-(2-phosphoethyl)-thiazole + L-alanine + AMP + CO2 + H2O + H+ + Diphosphate  (cytosol)
   Genes: unknown gene and thiF [BBBR_RS03235] and BBBR_RS03230 and (BBBR_RS06180 [WP_003830609.1] or BBBR_RS06180 or BBBR_RS04395 [WP_003829253.1]) and thiS [BBBR_RS03225] and unknown gene